Community_model_SEED_model (cshenry/fba_tools): sophoraflavanone G biosynthesis
Organism: an organism or community that the file does not name
3 reactions and 3 genes.
The model file names no subsystems; reactions are grouped by the subsystem or pathway that their identifiers have in BiGG, VMH, KEGG or MetaCyc, so a group may be only a fragment of its pathway.

- DMAPP + Leachianone G <-> PPi + H+ + Sophoraflavanone G in the cytosol_1. dimethylallyl diphosphate leachianone G 2 dimethylallyltransferase c1 (EC 2.5.1.71), encoded by CCESR16_IDBA.bin.002.genome.CDS.3612.
- DMAPP + Naringenin <-> PPi + H+ + Flavaprenin in the cytosol_1. dimethylallyl diphosphate naringenin 8 dimethylallyltransferase c1 (EC 2.5.1.70), encoded by CCESR16_IDBA.bin.002.genome.CDS.2907.
- DMAPP + Leachianone G <-> PPi + H+ + Sophoraflavanone G in the cytosol_2. dimethylallyl diphosphate leachianone G 2 dimethylallyltransferase c2 (EC 2.5.1.71), encoded by CCESR16_IDBA.bin.001.genome.CDS.6253.

Genes: CCESR16_IDBA.bin.002.genome.CDS.3612, CCESR16_IDBA.bin.002.genome.CDS.2907, CCESR16_IDBA.bin.001.genome.CDS.6253